One subsystem of SRR9206456.asm1 (Gibbons-Lab/2021_microbiome_course_data), a genome-scale metabolic model of an organism or community that the file does not name: 10 reactions and 4 genes.
The model file names no subsystems; reactions are grouped by the subsystem or pathway that their identifiers have in BiGG, VMH, KEGG or MetaCyc, so a group may be only a fragment of its pathway.

1. L-arginine transport via ABC system, EC 3.6.3.21
   L-Arginine [extracellular space] + ATP [cytosol] + H2O [cytosol] → ADP [cytosol] + L-Arginine [cytosol] + H+ [cytosol] + Phosphate [cytosol]
   Genes: k141_52_131 or k141_64_28

2. L-asparagine transport via ABC system
   L-Asparagine [extracellular space] + ATP [cytosol] + H2O [cytosol] → ADP [cytosol] + L-Asparagine [cytosol] + H+ [cytosol] + Phosphate [cytosol]
   Genes: k141_52_131 or k141_64_28

3. Glycine transport via ABC system
   ATP [cytosol] + Glycine [extracellular space] + H2O [cytosol] → ADP [cytosol] + Glycine [cytosol] + H+ [cytosol] + Phosphate [cytosol]
   Genes: k141_52_131 or k141_64_28

4. L-lysine transport via ABC system, EC 3.6.3.21
   ATP [cytosol] + H2O [cytosol] + L-Lysine [extracellular space] → ADP [cytosol] + H+ [cytosol] + L-Lysine [cytosol] + Phosphate [cytosol]
   Genes: k141_52_131 or k141_64_28

5. NAabc
   ATP [cytosol] + H2O [cytosol] + Sodium [extracellular space] → ADP [cytosol] + H+ [cytosol] + Sodium [cytosol] + Phosphate [cytosol]
   Genes: k141_52_62

6. PHEabc
   ATP [cytosol] + H2O [cytosol] + L-Phenylalanine [extracellular space] → ADP [cytosol] + H+ [cytosol] + L-Phenylalanine [cytosol] + Phosphate [cytosol]
   Genes: k141_52_131 or k141_64_28

7. L-serine transport via ABC system
   ATP [cytosol] + H2O [cytosol] + L-Serine [extracellular space] → ADP [cytosol] + H+ [cytosol] + Phosphate [cytosol] + L-Serine [cytosol]
   Genes: k141_52_131 or k141_64_28

8. L-threonine transport via ABC system
   ATP [cytosol] + H2O [cytosol] + L-Threonine [extracellular space] → ADP [cytosol] + H+ [cytosol] + Phosphate [cytosol] + L-Threonine [cytosol]
   Genes: k141_39_70 or k141_52_131 or k141_64_28

9. TRPabc
   ATP [cytosol] + H2O [cytosol] + L-Tryptophan [extracellular space] → ADP [cytosol] + H+ [cytosol] + Phosphate [cytosol] + L-Tryptophan [cytosol]
   Genes: k141_52_131 or k141_64_28

10. TYRabc
   ATP [cytosol] + H2O [cytosol] + L-Tyrosine [extracellular space] → ADP [cytosol] + H+ [cytosol] + Phosphate [cytosol] + L-Tyrosine [cytosol]
   Genes: k141_52_131 or k141_64_28

Subsystem: ATP-driven transport